Glycerophospholipid metabolism in Lacticaseibacillus paracasei subsp. paracasei ATCC 25302 = DSM 5622 = JCM 8130
Subsystem of Lactobacillus paracasei subsp. paracasei JCM 8130 (Tjmoutinho/Lactobacillus), a genome-scale metabolic model of Lacticaseibacillus paracasei subsp. paracasei ATCC 25302 = DSM 5622 = JCM 8130. It holds 10 reactions and 9 genes.
The model file names no subsystems; reactions are grouped by the subsystem or pathway that their identifiers have in BiGG, VMH, KEGG or MetaCyc, so a group may be only a fragment of its pathway.

1. sn-Glycero-3-phosphocholine glycerophosphohydrolase, EC 3.1.4.2, 3.1.4.46
   H2O + Glycerophosphocholine => H+ + Glycerol-3-phosphate + Choline  (cytosol)
   Genes: 1226298_._3_._peg_._1713 or 1226298_._3_._peg_._2827 or 1226298_._3_._peg_._766

2. sn-Glycerol-3-phosphate:NADP+ 2-oxidoreductase, EC 1.1.1.94
   NADP + Glycerol-3-phosphate <=> NADPH + H+ + Glycerone-phosphate  (cytosol)
   Genes: 1226298_._3_._peg_._917 or 1226298_._3_._peg_._917

3. sn-Glycerol-3-phosphate:NAD+ 2-oxidoreductase, EC 1.1.1.8, 1.1.1.94
   NAD + Glycerol-3-phosphate <=> NADH + H+ + Glycerone-phosphate  (cytosol)
   Genes: 1226298_._3_._peg_._917 or 1226298_._3_._peg_._917

4. Acyl-CoA:glycerone-phosphate O-acyltransferase, EC 2.3.1.42
   Glycerone-phosphate + Acyl-CoA <=> CoA + Acylglycerone phosphate  (cytosol)
   Genes: 1226298_._3_._peg_._466

5. sn-Glycerol-3-phosphate:(acceptor) 2-oxidoreductase, EC 1.1.5.3, 1.1.99.5
   FAD + H+ + Glycerol-3-phosphate <=> Glycerone-phosphate + FADH2  (cytosol)
   Genes: 1226298_._3_._peg_._601

6. sn-Glycero-3-phosphoethanolamine glycerophosphohydrolase, EC 3.1.4.2, 3.1.4.46
   H2O + Glycerophosphoethanolamine <=> H+ + Glycerol-3-phosphate + Aminoethanol  (cytosol)
   Genes: 1226298_._3_._peg_._1713 or 1226298_._3_._peg_._2827 or 1226298_._3_._peg_._766

7. CTP:sn-glycerol-3-phosphate cytidylyltransferase, EC 2.7.7.39
   CTP + Glycerol-3-phosphate => PPi + CDPglycerol  (cytosol)

8. ethanolamine ammonia-lyase (acetaldehyde-forming), EC 4.3.1.7
   Aminoethanol <=> NH3 + Acetaldehyde  (cytosol)
   Genes: 1226298_._3_._peg_._1091

9. ATP:choline phosphotransferase, EC 2.7.1.32
   ATP + Choline <=> ADP + H+ + Phosphocholine  (cytosol)
   Genes: 1226298_._3_._peg_._1471

10. CTP:ethanolamine-phosphate cytidylyltransferase, EC 2.7.7.14
   CTP + Phosphoethanolamine <=> PPi + CDPethanolamine  (cytosol)
   Genes: 1226298_._3_._peg_._1668

Genes: 1226298_._3_._peg_._1091, 1226298_._3_._peg_._917, 1226298_._3_._peg_._1713, 1226298_._3_._peg_._2827, 1226298_._3_._peg_._766, 1226298_._3_._peg_._1668, 1226298_._3_._peg_._1471, 1226298_._3_._peg_._466, 1226298_._3_._peg_._601